AGORA2 Clostridium papyrosolvens C7: Purine synthesis
Organism: Clostridium papyrosolvens C7
11 reactions and 9 genes.

- N6-(1,2-Dicarboxyethyl)-AMP ⇌ AMP + Fumarate in the cytosol. adenylsuccinate lyase (EC 4.3.2.2), encoded by L323_RS24750.
- (S)-2-[5-Amino-1-(5-phospho-D-ribosyl)imidazole-4-carboxamido]succinate ⇌ 5-Amino-1-(5-Phospho-D-ribosyl)imidazole-4-carboxamide + Fumarate in the cytosol. adenylosuccinate lyase (EC 4.3.2.2), encoded by L323_RS24750.
- 10-Formyltetrahydrofolate + 5-Amino-1-(5-Phospho-D-ribosyl)imidazole-4-carboxamide ⇌ 5-Formamido-1-(5-phospho-D-ribosyl)imidazole-4-carboxamide + 5,6,7,8-Tetrahydrofolate in the cytosol. Phosphoribosylaminoimidazolecarboxamide Formyltransferase (EC 2.1.2.3), encoded by L323_RS30435 and L323_RS30435.
- Water + IMP ⇌ 5-Formamido-1-(5-phospho-D-ribosyl)imidazole-4-carboxamide in the cytosol. IMP Cyclohydrolase (EC 2.1.2.3, 3.5.4.10), encoded by L323_RS30435 and L323_RS30435.
- L-glutamine + Water + 5-Phospho-alpha-D-ribose 1-diphosphate → L-glutamate + Diphosphate + 5-Phospho-beta-D-ribosylamine in the cytosol. Glutamine Phosphoribosyldiphosphate Amidotransferase (EC 2.4.2.14), encoded by L323_RS30450.
- ATP + Glycine + 5-Phospho-beta-D-ribosylamine → ADP + N1-(5-Phospho-D-ribosyl)glycinamide + proton + hydrogenphosphate in the cytosol. phosphoribosylglycinamide synthetase (EC 6.3.4.13), encoded by L323_RS30430.
- 10-Formyltetrahydrofolate + N1-(5-Phospho-D-ribosyl)glycinamide → N2-Formyl-N1-(5-phospho-D-ribosyl)glycinamide + proton + 5,6,7,8-Tetrahydrofolate in the cytosol. phosphoribosylglycinamide formyltransferase, irreversible (EC 2.1.2.2), encoded by L323_RS30440.
- ATP + N2-Formyl-N1-(5-phospho-D-ribosyl)glycinamide + L-glutamine + Water → ADP + 2-(Formamido)-N1-(5-phospho-D-ribosyl)acetamidine + L-glutamate + proton + hydrogenphosphate in the cytosol. Phosphoribosylformylglycinamidine Synthase (EC 6.3.5.3), encoded by L323_RS38370 and unknown gene and L323_RS38370.
- ATP + 2-(Formamido)-N1-(5-phospho-D-ribosyl)acetamidine → ADP + 5-amino-1-(5-phospho-D-ribosyl)imidazole + 2 proton + hydrogenphosphate in the cytosol. phosphoribosylaminoimidazole synthase (EC 6.3.3.1), encoded by L323_RS30445.
- 5-amino-1-(5-phospho-D-ribosyl)imidazole + ATP + Bicarbonate → 5-amino-1-(5-phospho-D-ribosyl)imidazole-4-carboxylate + ADP + proton + hydrogenphosphate in the cytosol. Phosphoribosylaminoimidazole carboxylase (EC 4.1.1.21), encoded by L323_RS30455 and unknown gene.
- 5-amino-1-(5-phospho-D-ribosyl)imidazole-4-carboxylate + L-aspartate + ATP → (S)-2-[5-Amino-1-(5-phospho-D-ribosyl)imidazole-4-carboxamido]succinate + ADP + proton + hydrogenphosphate in the cytosol. phosphoribosylaminoimidazolesuccinocarboxamide synthase (EC 6.3.2.6), encoded by L323_RS23260.

Genes: L323_RS24750, L323_RS30435, L323_RS30455, L323_RS30440, L323_RS30450, L323_RS30430, L323_RS30445, L323_RS23260, L323_RS38370